Lactobacillus paracasei subsp. paracasei Lpp123 (Tjmoutinho/Lactobacillus): Propanoate metabolism
Organism: Lacticaseibacillus paracasei subsp. paracasei Lpp123
7 reactions and 9 genes.
The model file names no subsystems; reactions are grouped by the subsystem or pathway that their identifiers have in BiGG, VMH, KEGG or MetaCyc, so a group may be only a fragment of its pathway.

1. (S)-2-Methyl-3-oxopropanoyl-CoA:pyruvate carboxyltransferase, EC 2.1.3.1
   Pyruvate + D-methylmalonyl-CoA <=> Oxaloacetate + Propionyl-CoA  (cytosol)
   Genes: 1256201_._3_._peg_._2142

2. Malonyl-CoA:pyruvate carboxytransferase, EC 2.1.3.1
   Pyruvate + Malonyl-CoA <=> Acetyl-CoA + Oxaloacetate  (cytosol)
   Genes: 1256201_._3_._peg_._2142

3. propanoyl-CoA:formate C-propanoyltransferase, EC 2.3.1.-, 2.3.1.54
   CoA + 2-Oxobutyrate <=> Formate + Propionyl-CoA  (cytosol)
   Genes: 1256201_._3_._peg_._2739

4. 3-oxopropanoate:NADP+ oxidoreductase (CoA-malonylating), EC 1.2.1.-, 1.2.1.18, 1.2.1.75
   NADP + CoA + 3-Oxopropanoate <=> NADPH + H+ + Malonyl-CoA  (cytosol)
   Genes: 1256201_._3_._peg_._287

5. ATP:propanoate phosphotransferase, EC 2.7.2.1, 2.7.2.15
   ATP + Propionate <=> ADP + Propionyl phosphate  (cytosol)
   Genes: 1256201_._3_._peg_._2135

6. (S)-Methylmalonyl-CoA hydrolase, EC 3.1.2.17
   H2O + D-methylmalonyl-CoA <=> CoA + H+ + Methylmalonate  (cytosol)
   Genes: 1256201_._3_._peg_._2952

7. 2-Hydroxybutyrate:NAD+ oxidoreductase, EC 1.1.1.27
   NAD + 2-Hydroxybutyrate <=> NADH + H+ + 2-Oxobutyrate  (cytosol)
   Genes: 1256201_._3_._peg_._1005 or 1256201_._3_._peg_._1151 or 1256201_._3_._peg_._1301 or 1256201_._3_._peg_._2639

Genes: 1256201_._3_._peg_._2142, 1256201_._3_._peg_._2739, 1256201_._3_._peg_._287, 1256201_._3_._peg_._2135, 1256201_._3_._peg_._2952, 1256201_._3_._peg_._1005, 1256201_._3_._peg_._1151, 1256201_._3_._peg_._1301, 1256201_._3_._peg_._2639